A KEGG organism pathway
Organism: Microbacterium schleiferi (Prokaryotes > Bacteria > Actinomycetota > Microbacterium)
Derived from the reference map by orthology, which does not show that the pathway is active here.

[Reaction sequence 1]
1. beta-D-Glucose 6-phosphate => D-Glucono-1,5-lactone 6-phosphate. beta-D-Glucose 6-phosphate + NADP+ <=> D-Glucono-1,5-lactone 6-phosphate + NADPH + H+ (R02736, EC 1.1.1.363, 1.1.1.49). Catalysed by glucose-6-phosphate 1-dehydrogenase: IT882_14955. Alternatively: beta-D-Glucose 6-phosphate + NAD+ <=> D-Glucono-1,5-lactone 6-phosphate + NADH + H+ (R10907, EC 1.1.1.363). Catalysed by glucose-6-phosphate 1-dehydrogenase: IT882_14955.
2. D-Glucono-1,5-lactone 6-phosphate => 6-Phospho-D-gluconate. D-Glucono-1,5-lactone 6-phosphate + H2O <=> 6-Phospho-D-gluconate (R02035, EC 3.1.1.31). Catalysed by 6-phosphogluconolactonase: pgl (IT882_07080).
3. 6-Phospho-D-gluconate => D-Ribulose 5-phosphate. 6-Phospho-D-gluconate + NADP+ <=> D-Ribulose 5-phosphate + CO2 + NADPH + H+ (R01528, EC 1.1.1.44). Catalysed by 6-phosphogluconate dehydrogenase: gndA (IT882_10955), gnd (IT882_12525). Alternatively: 6-Phospho-D-gluconate + NAD+ <=> D-Ribulose 5-phosphate + CO2 + NADH + H+ (R10221, EC 1.1.1.343). Catalysed by 6-phosphogluconate dehydrogenase: gndA, gnd.
4. D-Ribulose 5-phosphate <=> D-Xylulose 5-phosphate (R01529, EC 5.1.3.1). Catalysed by ribulose-phosphate 3-epimerase: rpe (IT882_07525).
5. From the product of step 3: D-Ribulose 5-phosphate <=> D-Ribose 5-phosphate. D-Ribose 5-phosphate <=> D-Ribulose 5-phosphate (R01056, EC 5.3.1.6). Catalysed by ribose 5-phosphate isomerase B: IT882_08760.
6. D-Ribose 5-phosphate + D-Xylulose 5-phosphate <=> Sedoheptulose 7-phosphate + D-Glyceraldehyde 3-phosphate. Sedoheptulose 7-phosphate + D-Glyceraldehyde 3-phosphate <=> D-Ribose 5-phosphate + D-Xylulose 5-phosphate (R01641, EC 2.2.1.1). Catalysed by transketolase: IT882_14775, IT882_14780.
7. Sedoheptulose 7-phosphate + D-Glyceraldehyde 3-phosphate <=> D-Erythrose 4-phosphate + D-Fructose 6-phosphate (R08575, EC 2.2.1.2). Catalysed by transaldolase: tal (IT882_07100).
8. D-Erythrose 4-phosphate + D-Xylulose 5-phosphate <=> D-Fructose 6-phosphate + D-Glyceraldehyde 3-phosphate. D-Fructose 6-phosphate + D-Glyceraldehyde 3-phosphate <=> D-Erythrose 4-phosphate + D-Xylulose 5-phosphate (R01067, EC 2.2.1.1). Catalysed by transketolase: IT882_14775, IT882_14780.
9. D-Fructose 6-phosphate <=> alpha-D-Glucose 6-phosphate. alpha-D-Glucose 6-phosphate <=> D-Fructose 6-phosphate (R13199, EC 5.3.1.9). Catalysed by glucose-6-phosphate isomerase: pgi (IT882_06565), IT882_07095.
10. alpha-D-Glucose 6-phosphate <=> beta-D-Glucose 6-phosphate (R02739, EC 5.3.1.9). Catalysed by glucose-6-phosphate isomerase: pgi, IT882_07095.

[Reaction sequence 2]
1. alpha-D-Glucose => alpha-D-Glucose 6-phosphate. ATP + alpha-D-Glucose <=> ADP + alpha-D-Glucose 6-phosphate (R01786, EC 2.7.1.2). Catalysed by glucokinase: IT882_03235. Alternatively: Polyphosphate + alpha-D-Glucose <=> Polyphosphate + alpha-D-Glucose 6-phosphate (R02189, EC 2.7.1.63). Catalysed by polyphosphate glucokinase: IT882_08175.
2. alpha-D-Glucose 6-phosphate <=> D-Fructose 6-phosphate. Reaction R13199 (pgi, IT882_07095), as in step 9 of reaction sequence 1.
3. D-Fructose 6-phosphate => D-Fructose 1,6-bisphosphate. ATP + D-Fructose 6-phosphate <=> ADP + D-Fructose 1,6-bisphosphate (R00756, EC 2.7.1.11). Catalysed by ATP-dependent phosphofructokinase / diphosphate-dependent phosphofructokinase: IT882_04770.
4. D-Fructose 1,6-bisphosphate <=> Glycerone phosphate + D-Glyceraldehyde 3-phosphate (R01068, EC 4.1.2.13). Catalysed by fructose-bisphosphate aldolase, class II: fbaA (IT882_10690).
5. Glycerone phosphate <=> D-Glyceraldehyde 3-phosphate. D-Glyceraldehyde 3-phosphate <=> Glycerone phosphate (R01015, EC 5.3.1.1). Catalysed by triosephosphate isomerase (TIM): IT882_07065.
6. D-Glyceraldehyde 3-phosphate <=> 3-Phospho-D-glyceroyl phosphate. D-Glyceraldehyde 3-phosphate + Orthophosphate + NAD+ <=> 3-Phospho-D-glyceroyl phosphate + NADH + H+ (R01061, EC 1.2.1.12). Catalysed by glyceraldehyde 3-phosphate dehydrogenase (phosphorylating): gap (IT882_07055).
7. 3-Phospho-D-glyceroyl phosphate <=> 3-Phospho-D-glycerate. ATP + 3-Phospho-D-glycerate <=> ADP + 3-Phospho-D-glyceroyl phosphate (R01512, EC 2.7.2.3). Catalysed by phosphoglycerate kinase: IT882_07060.
8. 3-Phospho-D-glycerate <=> 2-Phospho-D-glycerate. 2-Phospho-D-glycerate <=> 3-Phospho-D-glycerate (R01518, EC 5.4.2.11). Catalysed by 2,3-bisphosphoglycerate-dependent phosphoglycerate mutase: IT882_12015.
9. 2-Phospho-D-glycerate <=> Phosphoenolpyruvate. 2-Phospho-D-glycerate <=> Phosphoenolpyruvate + H2O (R00658, EC 4.2.1.11). Catalysed by enolase 1/2/3: eno (IT882_10875).
10. Phosphoenolpyruvate => Pyruvate. ATP + Pyruvate <=> ADP + Phosphoenolpyruvate (R00200, EC 2.7.1.40). Catalysed by pyruvate kinase: pyk (IT882_07460), pyk (IT882_09120).

[Reaction sequence 3]
1. Acetyl-CoA + Oxaloacetate <=> Citrate. Citrate + CoA <=> Acetyl-CoA + H2O + Oxaloacetate (R00351, EC 2.3.3.1). Catalysed by citrate synthase: IT882_10480.
2. Citrate => Isocitrate. Citrate <=> cis-Aconitate + H2O (R01325, EC 4.2.1.3). Catalysed by aconitate hydratase: IT882_07835. Then: Isocitrate <=> cis-Aconitate + H2O (R01900, EC 4.2.1.3). Catalysed by aconitate hydratase: IT882_07835. Alternatively: Citrate <=> Isocitrate (R01324, EC 4.2.1.3). Catalysed by aconitate hydratase: IT882_07835.
3. Isocitrate => 2-Oxoglutarate. Isocitrate + NADP+ <=> Oxalosuccinate + NADPH + H+ (R01899, EC 1.1.1.42). Catalysed by isocitrate dehydrogenase: IT882_03165. Then: Oxalosuccinate <=> 2-Oxoglutarate + CO2 (R00268, EC 1.1.1.42). Catalysed by isocitrate dehydrogenase: IT882_03165. Alternatively: Isocitrate + NADP+ <=> 2-Oxoglutarate + CO2 + NADPH + H+ (R00267, EC 1.1.1.42). Catalysed by isocitrate dehydrogenase: IT882_03165.
4. 2-Oxoglutarate + Enzyme N6-(lipoyl)lysine => [Dihydrolipoyllysine-residue succinyltransferase] S-succinyldihydrolipoyllysine. 2-Oxoglutarate + Thiamin diphosphate <=> 3-Carboxy-1-hydroxypropyl-ThPP + CO2 (R00621, EC 1.2.4.2). Catalysed by multifunctional 2-oxoglutarate metabolism enzyme: IT882_03985. Then: 3-Carboxy-1-hydroxypropyl-ThPP + Enzyme N6-(lipoyl)lysine <=> [Dihydrolipoyllysine-residue succinyltransferase] S-succinyldihydrolipoyllysine + Thiamin diphosphate (R03316, EC 1.2.4.2). Catalysed by multifunctional 2-oxoglutarate metabolism enzyme: IT882_03985. Alternatively: 2-Oxoglutarate + Enzyme N6-(lipoyl)lysine <=> [Dihydrolipoyllysine-residue succinyltransferase] S-succinyldihydrolipoyllysine + CO2 (R01700, EC 1.2.4.2). Catalysed by multifunctional 2-oxoglutarate metabolism enzyme: IT882_03985.
5. [Dihydrolipoyllysine-residue succinyltransferase] S-succinyldihydrolipoyllysine => Succinyl-CoA + Enzyme N6-(dihydrolipoyl)lysine. Succinyl-CoA + Enzyme N6-(dihydrolipoyl)lysine <=> CoA + [Dihydrolipoyllysine-residue succinyltransferase] S-succinyldihydrolipoyllysine (R02570, EC 2.3.1.61). Catalysed by multifunctional 2-oxoglutarate metabolism enzyme: IT882_03985.
6. Enzyme N6-(dihydrolipoyl)lysine => Enzyme N6-(lipoyl)lysine. Enzyme N6-(dihydrolipoyl)lysine + NAD+ <=> Enzyme N6-(lipoyl)lysine + NADH + H+ (R07618, EC 1.8.1.4). Catalysed by dihydrolipoyl dehydrogenase: lpdA (IT882_06060), lpdA (IT882_07915).
7. Succinyl-CoA <=> Succinate. ATP + Succinate + CoA <=> ADP + Orthophosphate + Succinyl-CoA (R00405, EC 6.2.1.5). Catalysed by succinyl-CoA synthetase alpha subunit: sucD (IT882_03095); succinyl-CoA synthetase beta subunit: sucC (IT882_03090).
8. Succinate <=> Fumarate. Quinone + Succinate <=> Hydroquinone + Fumarate (R02164, EC 1.3.5.1). Catalysed by succinate dehydrogenase flavoprotein subunit: IT882_03475; succinate dehydrogenase iron-sulfur subunit: IT882_03470; succinate dehydrogenase cytochrome b subunit: sdhC (IT882_03485); succinate dehydrogenase membrane anchor subunit: IT882_03480.
9. Fumarate <=> (S)-Malate. (S)-Malate <=> Fumarate + H2O (R01082, EC 4.2.1.2). Catalysed by fumarate hydratase, class II: IT882_10725.
10. (S)-Malate => Oxaloacetate. (S)-Malate + Quinone <=> Oxaloacetate + Hydroquinone (R00361, EC 1.1.5.4). Catalysed by malate dehydrogenase (quinone): mqo (IT882_12335).

[Reaction sequence 4]
1. 3-Phospho-D-glycerate => 3-Phosphonooxypyruvate. 3-Phospho-D-glycerate + NAD+ <=> 3-Phosphonooxypyruvate + NADH + H+ (R01513, EC 1.1.1.95). Catalysed by D-3-phosphoglycerate dehydrogenase / 2-oxoglutarate reductase: IT882_09690.
2. 3-Phosphonooxypyruvate => O-Phospho-L-serine. O-Phospho-L-serine + 2-Oxoglutarate <=> 3-Phosphonooxypyruvate + L-Glutamate (R04173, EC 2.6.1.52). Catalysed by phosphoserine aminotransferase: IT882_11790.
3. O-Phospho-L-serine => L-Serine. O-Phospho-L-serine + H2O <=> L-Serine + Orthophosphate (R00582, EC 3.1.3.3). Catalysed by phosphoserine phosphatase: serB (IT882_07210).

[Reaction sequence 5]
1. L-Serine => O-Acetyl-L-serine. L-Serine + Acetyl-CoA <=> O-Acetyl-L-serine + CoA (R00586, EC 2.3.1.30). Catalysed by serine O-acetyltransferase: cysE (IT882_04480).
2. O-Acetyl-L-serine + Hydrogen sulfide => L-Cysteine. O-Acetyl-L-serine + Hydrogen sulfide <=> L-Cysteine + Acetate (R00897, EC 2.5.1.47). Catalysed by cysteine synthase: cysK (IT882_04485).

[Reaction sequence 6]
1. Acetyl-CoA <=> Acetyl phosphate. Acetyl-CoA + Orthophosphate <=> CoA + Acetyl phosphate (R00230, EC 2.3.1.8). Catalysed by phosphate acetyltransferase: pta (IT882_12385).
2. Acetyl phosphate <=> Acetate. ATP + Acetate <=> ADP + Acetyl phosphate (R00315, EC 2.7.2.1). Catalysed by acetate kinase: IT882_12380.

[Reaction sequence 7 (genes listed for only part of it)]
1. CO2 + D-Ribulose 1,5-bisphosphate => 3-Phospho-D-glycerate. Reaction R00024. No gene is listed for this step.
2. 3-Phospho-D-glycerate <=> 3-Phospho-D-glyceroyl phosphate. Reaction R01512 (IT882_07060), as in step 7 of reaction sequence 2.
3. 3-Phospho-D-glyceroyl phosphate <=> D-Glyceraldehyde 3-phosphate. Reaction R01061 (gap), as in step 6 of reaction sequence 2.
4. D-Glyceraldehyde 3-phosphate <=> Glycerone phosphate. Reaction R01015 (IT882_07065), as in step 5 of reaction sequence 2.
5. D-Glyceraldehyde 3-phosphate + Glycerone phosphate <=> D-Fructose 1,6-bisphosphate. Reaction R01068 (fbaA), as in step 4 of reaction sequence 2.
6. D-Fructose 1,6-bisphosphate => D-Fructose 6-phosphate. D-Fructose 1,6-bisphosphate + H2O <=> D-Fructose 6-phosphate + Orthophosphate (R00762, EC 3.1.3.11). Catalysed by fructose-1,6-bisphosphatase II: glpX (IT882_10680).
7. D-Fructose 6-phosphate + D-Glyceraldehyde 3-phosphate <=> D-Erythrose 4-phosphate + D-Xylulose 5-phosphate. Reaction R01067 (IT882_14775, IT882_14780), as in step 8 of reaction sequence 1.
8. D-Erythrose 4-phosphate + Glycerone phosphate => Sedoheptulose 1,7-bisphosphate. Sedoheptulose 1,7-bisphosphate <=> Glycerone phosphate + D-Erythrose 4-phosphate (R01829, EC 4.1.2.13). Catalysed by fructose-bisphosphate aldolase, class II: fbaA.
9. From the product of step 7: D-Erythrose 4-phosphate + D-Fructose 6-phosphate <=> Sedoheptulose 7-phosphate + D-Glyceraldehyde 3-phosphate. Reaction R08575 (tal), as in step 7 of reaction sequence 1.
10. From the product of step 8: Sedoheptulose 1,7-bisphosphate => Sedoheptulose 7-phosphate. Reaction R01845. No gene is listed for this step.
11. Sedoheptulose 7-phosphate + D-Glyceraldehyde 3-phosphate <=> D-Ribose 5-phosphate + D-Xylulose 5-phosphate. Reaction R01641 (IT882_14775, IT882_14780), as in step 6 of reaction sequence 1.
12. D-Ribose 5-phosphate <=> D-Ribulose 5-phosphate. Reaction R01056 (IT882_08760), as in step 5 of reaction sequence 1.
13. From the product of step 11: D-Xylulose 5-phosphate <=> D-Ribulose 5-phosphate. Reaction R01529 (rpe), as in step 4 of reaction sequence 1.
14. D-Ribulose 5-phosphate => D-Ribulose 1,5-bisphosphate. Reaction R01523. No gene is listed for this step.

[Reaction sequence 8 (genes listed for only part of it)]
1. D-Gluconic acid => 2-Dehydro-3-deoxy-D-gluconate. Reaction R01538. No gene is listed for this step.
2. 2-Dehydro-3-deoxy-D-gluconate => 2-Dehydro-3-deoxy-6-phospho-D-gluconate. ATP + 2-Dehydro-3-deoxy-D-gluconate <=> ADP + 2-Dehydro-3-deoxy-6-phospho-D-gluconate (R01541, EC 2.7.1.45). Catalysed by 2-dehydro-3-deoxygluconokinase: IT882_08655.
3. 2-Dehydro-3-deoxy-6-phospho-D-gluconate <=> D-Glyceraldehyde 3-phosphate + Pyruvate (R05605, EC 4.1.2.14). Catalysed by 2-dehydro-3-deoxyphosphogluconate aldolase / (4S)-4-hydroxy-2-oxoglutarate aldolase: IT882_08660.
4. D-Glyceraldehyde 3-phosphate <=> 3-Phospho-D-glyceroyl phosphate. Reaction R01061 (gap), as in step 6 of reaction sequence 2.
5. 3-Phospho-D-glyceroyl phosphate <=> 3-Phospho-D-glycerate. Reaction R01512 (IT882_07060), as in step 7 of reaction sequence 2.

[Reaction sequence 9 (genes listed for only part of it)]
1. Acetyl-CoA + Oxaloacetate <=> Citrate. Reaction R00351 (IT882_10480), as in step 1 of reaction sequence 3.
2. Citrate => cis-Aconitate. Reaction R01325 (IT882_07835), as in step 2 of reaction sequence 3.
3. cis-Aconitate => Isocitrate. Reaction R01900 (IT882_07835), as in step 2 of reaction sequence 3.
4. Isocitrate => Glyoxylate. Isocitrate <=> Succinate + Glyoxylate (R00479, EC 4.1.3.1). Catalysed by isocitrate/methylisocitrate lyase: IT882_12775.
5. Acetyl-CoA + Glyoxylate <=> (S)-Malate. (S)-Malate + CoA <=> Acetyl-CoA + H2O + Glyoxylate (R00472, EC 2.3.3.9). Catalysed by malate synthase: aceB (IT882_12770).
6. (S)-Malate <=> Oxaloacetate. Reaction R00342. No gene is listed for this step.

[Reaction sequence 10 (genes listed for only part of it)]
1. Glycine + Lipoylprotein => [Protein]-S8-aminomethyldihydrolipoyllysine + CO2. Reaction R03425. No gene is listed for this step.
2. [Protein]-S8-aminomethyldihydrolipoyllysine + Tetrahydrofolate <=> Dihydrolipoylprotein + 5,10-Methylenetetrahydrofolate + Ammonia (R04125, EC 2.1.2.10). Catalysed by glycine cleavage system T protein (aminomethyltransferase): IT882_10565.
3. Dihydrolipoylprotein => Lipoylprotein. Dihydrolipoylprotein + NAD+ <=> Lipoylprotein + NADH + H+ (R03815, EC 1.8.1.4). Catalysed by dihydrolipoyl dehydrogenase: lpdA.
4. From the substrate of step 2: Glycine + Tetrahydrofolate => Ammonia + 5,10-Methylenetetrahydrofolate. Glycine + Tetrahydrofolate + NAD+ <=> 5,10-Methylenetetrahydrofolate + Ammonia + CO2 + NADH + H+ (R01221, EC 1.4.1.27). Catalysed by dihydrolipoyl dehydrogenase: lpdA; glycine cleavage system T protein (aminomethyltransferase): IT882_10565; glycine cleavage system H protein: gcvH (IT882_10560).

[Further reactions]
* Acetyl-CoA => Malonyl-CoA. ATP + Acetyl-CoA + HCO3- <=> ADP + Orthophosphate + Malonyl-CoA (R00742, EC 6.4.1.2). Catalysed by acetyl-CoA/propionyl-CoA/long-chain acyl-CoA carboxylase, biotin carboxylase, biotin carboxyl carrier protein: IT882_03585.
* Propanoyl-CoA => (S)-Methylmalonyl-CoA. ATP + Propanoyl-CoA + HCO3- <=> ADP + Orthophosphate + (S)-Methylmalonyl-CoA (R01859, EC 6.4.1.3). Catalysed by acetyl-CoA/propionyl-CoA/long-chain acyl-CoA carboxylase, biotin carboxylase, biotin carboxyl carrier protein: IT882_03585; propionyl-CoA/long-chain acyl-CoA carboxylase carboxyl transferase subunit: IT882_03620.
* Crotonoyl-CoA <=> (S)-3-Hydroxybutanoyl-CoA. (S)-3-Hydroxybutanoyl-CoA <=> Crotonoyl-CoA + H2O (R03026, EC 4.2.1.150). Catalysed by short-chain-enoyl-CoA hydratase: IT882_15860.
* Pyruvate => Phosphoenolpyruvate. ATP + Pyruvate + H2O <=> AMP + Phosphoenolpyruvate + Orthophosphate (R00199, EC 2.7.9.2). Catalysed by pyruvate, water dikinase: ppsA (IT882_14020).
* Phosphoenolpyruvate => Oxaloacetate. Orthophosphate + Oxaloacetate <=> H2O + Phosphoenolpyruvate + CO2 (R00345, EC 4.1.1.31). Catalysed by phosphoenolpyruvate carboxylase: IT882_10920.
* Pyruvate => Oxaloacetate. ATP + Pyruvate + HCO3- <=> ADP + Orthophosphate + Oxaloacetate (R00344, EC 6.4.1.1). Catalysed by pyruvate carboxylase: IT882_06085.
* Glycine => L-Serine. 5,10-Methylenetetrahydrofolate + Glycine + H2O <=> Tetrahydrofolate + L-Serine (R00945, EC 2.1.2.1). Catalysed by glycine hydroxymethyltransferase: IT882_03270.
* Acetate => Acetyl-CoA. ATP + Acetate + CoA <=> AMP + Diphosphate + Acetyl-CoA (R00235, EC 6.2.1.1). Catalysed by acetyl-CoA synthetase: acs (IT882_12275).
* 10-Formyltetrahydrofolate => 5,10-Methenyltetrahydrofolate. 5,10-Methenyltetrahydrofolate + H2O <=> 10-Formyltetrahydrofolate + H+ (R01655, EC 3.5.4.9). Catalysed by methylenetetrahydrofolate dehydrogenase (NADP+) / methenyltetrahydrofolate cyclohydrolase: IT882_03275.
* 5,10-Methenyltetrahydrofolate => 5,10-Methylenetetrahydrofolate. 5,10-Methylenetetrahydrofolate + NADP+ <=> 5,10-Methenyltetrahydrofolate + NADPH (R01220, EC 1.5.1.5). Catalysed by methylenetetrahydrofolate dehydrogenase (NADP+) / methenyltetrahydrofolate cyclohydrolase: IT882_03275.
* 5,10-Methylenetetrahydrofolate => 5-Methyltetrahydrofolate. 5-Methyltetrahydrofolate + NAD+ <=> 5,10-Methylenetetrahydrofolate + NADH + H+ (R07168, EC 1.5.1.54). Catalysed by methylenetetrahydrofolate reductase (NADH): IT882_14800.
* Propanoyl-CoA => Propenoyl-CoA. Propanoyl-CoA + Oxygen <=> Propenoyl-CoA + Hydrogen peroxide (R12356, EC 1.3.3.6). Catalysed by acyl-CoA oxidase: IT882_00810.
* 3-Oxopropanoate => Acetyl-CoA. 3-Oxopropanoate + CoA + NAD+ <=> Acetyl-CoA + CO2 + NADH + H+ (R00705, EC 1.2.1.18, 1.2.1.27). Catalysed by malonate-semialdehyde dehydrogenase (acetylating) / methylmalonate-semialdehyde dehydrogenase: IT882_01380.
* 3-Oxopropanoate => Acetyl-CoA. 3-Oxopropanoate + CoA + NADP+ <=> Acetyl-CoA + CO2 + NADPH + H+ (R00706, EC 1.2.1.18). Catalysed by malonate-semialdehyde dehydrogenase (acetylating) / methylmalonate-semialdehyde dehydrogenase: IT882_01380.
* D-Ribose 5-phosphate <=> 5-Phospho-alpha-D-ribose 1-diphosphate. ATP + D-Ribose 5-phosphate <=> AMP + 5-Phospho-alpha-D-ribose 1-diphosphate (R01049, EC 2.7.6.1). Catalysed by ribose-phosphate pyrophosphokinase: IT882_10985.
* 2-Methylcitrate => (Z)-But-2-ene-1,2,3-tricarboxylate. 2-Methylcitrate <=> (Z)-But-2-ene-1,2,3-tricarboxylate + H2O (R04424, EC 4.2.1.79). Catalysed by 2-methylcitrate dehydratase: IT882_14435.
* Pyruvate => Acetyl-CoA. Pyruvate + CoA + NAD+ <=> Acetyl-CoA + CO2 + NADH + H+ (R00209, EC 1.2.1.104). Catalysed by pyruvate dehydrogenase E1 component: aceE (IT882_08195); dihydrolipoyl dehydrogenase: lpdA; pyruvate dehydrogenase E2 component (dihydrolipoyllysine-residue acetyltransferase): sucB (IT882_07920), IT882_11910.
* Butanoyl-CoA => Crotonoyl-CoA. Butanoyl-CoA + FAD <=> FADH2 + Crotonoyl-CoA (R01175, EC 1.3.3.6). Catalysed by acyl-CoA oxidase: IT882_00810.
* (S)-3-Hydroxybutanoyl-CoA <=> Acetoacetyl-CoA. (S)-3-Hydroxybutanoyl-CoA + NADP+ <=> Acetoacetyl-CoA + NADPH + H+ (R01976, EC 1.1.1.157). Catalysed by 3-hydroxybutyryl-CoA dehydrogenase: IT882_15855.
* 2-Oxoglutarate => Succinyl-CoA. 2-Oxoglutarate + CoA + NAD+ <=> Succinyl-CoA + CO2 + NADH + H+ (R08549, EC 1.2.1.105). Catalysed by dihydrolipoyl dehydrogenase: lpdA; multifunctional 2-oxoglutarate metabolism enzyme: IT882_03985.
* alpha-D-Glucose 6-phosphate <=> beta-D-Fructose 6-phosphate (R02740, EC 5.3.1.9). Catalysed by glucose-6-phosphate isomerase: pgi, IT882_07095.
* L-Serine => Ammonia + Pyruvate. L-Serine <=> Pyruvate + Ammonia (R00220, EC 4.3.1.19). Catalysed by threonine dehydratase: IT882_10775.

[Other genes on the map]
* prpB (IT882_14430): methylisocitrate lyase [K03417; EC 4.1.3.30]

Name of this pathway: Carbon metabolism - Microbacterium schleiferi
KEGG pathway msf01200
Class: Pathway map

[Modules complete in this genome]
* Serine biosynthesis, glycerate-3P => serine (M00020)
* Cysteine biosynthesis, serine => cysteine (M00021)
* Citrate cycle, first carbon oxidation, oxaloacetate => 2-oxoglutarate (M00010)
* Citrate cycle, second carbon oxidation, 2-oxoglutarate => oxaloacetate (M00011)
* Glycolysis, core module involving three-carbon compounds (M00002)
* Pentose phosphate pathway (Pentose phosphate cycle) (M00004)
* PRPP biosynthesis, ribose-5P => PRPP (M00005)
* Pentose phosphate pathway, oxidative phase, glucose-6P => ribulose-5P (M00006)
* Glycolysis (Embden-Meyerhof pathway), glucose => pyruvate (M00001)
* Pentose phosphate pathway, non-oxidative phase, fructose-6P => ribose-5P (M00007)
* Citrate cycle (TCA cycle, Krebs cycle) (M00009)
* Phosphate acetyltransferase-acetate kinase pathway, acetyl-CoA => acetate (M00579)
* Pyruvate oxidation, pyruvate => acetyl-CoA (M00307)
* Methylcitrate cycle (M00982)
